AGORA2 Enterococcus faecalis B4568: Ubiquinone and other terpenoid-quinone biosynthesis
Organism: Enterococcus faecalis B4568
24 reactions and 11 genes.

1. Chorismate pyruvate lyase, EC 4.1.3.40
   chorismate -> 4-hydroxybenzoate + Pyruvate  (cytosol)
   MetaNetX MNXR1161

2. Hydroxybenzoate octaprenyltransferase, EC 2.5.1.39
   4-hydroxybenzoate + all-trans-Octaprenyl diphosphate -> 3-Octaprenyl-4-hydroxybenzoate + Diphosphate  (cytosol)
   MetaNetX MNXR55621

3. Octaprenyl-hydroxybenzoate decarboxylase, EC 4.1.1.-
   3-Octaprenyl-4-hydroxybenzoate + H+ -> 2-Octaprenylphenol + CO2  (cytosol)
   MetaNetX MNXR3978

4. 2-Octaprenylphenol hydroxylase (anaerobic)
   2-Octaprenylphenol + 2 ATP + 3 H2O + NAD+ -> 2-Octaprenyl-6-hydroxyphenol + 2 ADP + 3 H+ + NADH + 2 phosphate  (cytosol)
   MetaNetX MNXR3981

5. 2-octaprenyl-6-hydroxyphenol methylase, EC 2.1.1.222, 2.1.1.64
   2-Octaprenyl-6-hydroxyphenol + S-Adenosyl-L-methionine -> 2-Octaprenyl-6-methoxyphenol + S-Adenosyl-L-homocysteine + H+  (cytosol)
   MetaNetX MNXR3953

6. 2-octaprenyl-6-methoxyphenol hydroxylase (anaerobic), EC 1.14.13.-
   2-Octaprenyl-6-methoxyphenol + 2 ATP + 3 H2O + NAD+ -> 2-Octaprenyl-6-methoxy-1,4-benzoquinol + 2 ADP + 3 H+ + NADH + 2 phosphate  (cytosol)

7. 2-Octaprenyl-6-methoxy-benzoquinol methylase, EC 2.1.1.201
   2-Octaprenyl-6-methoxy-1,4-benzoquinol + S-Adenosyl-L-methionine -> 2-Octaprenyl-3-methyl-6-methoxy- 1,4-benzoquinol + S-Adenosyl-L-homocysteine + H+  (cytosol)
   MetaNetX MNXR69584

8. 2-Octaprenyl-3-methyl-6-methoxy-1,4-benzoquinol hydroxylase (anaerobic), EC 1.14.13.-
   2-Octaprenyl-3-methyl-6-methoxy- 1,4-benzoquinol + 2 ATP + 3 H2O + NAD+ -> 2-Octaprenyl-3-methyl-5-hydroxy-6-methoxy-1,4-benzoquinol + 2 ADP + 3 H+ + NADH + 2 phosphate  (cytosol)
   MetaNetX MNXR69587

9. 3-Dimethylubiquinonol 3-methyltransferase, EC 2.1.1.64
   2-Octaprenyl-3-methyl-5-hydroxy-6-methoxy-1,4-benzoquinol + S-Adenosyl-L-methionine -> S-Adenosyl-L-homocysteine + H+ + Ubiquinol-8  (cytosol)
   MetaNetX MNXR1632

10. S-adenosylmethione,2-demthylmenaquinone methyltransferase (menaquinone 7)
   S-Adenosyl-L-homocysteine + Menaquinol 7 + NADP+ -> 2-Demethylmenaquinone 7 + S-Adenosyl-L-methionine + NADPH  (cytosol)
   MetaNetX MNXR93929

11. 1,4-dihydroxy-2-naphthoate polyprenyltransferase, EC 2.5.1.74
   2-Demethylmenaquinone 7 + CO2 + NADH + Diphosphate -> 1,4-Dihydroxy-2-naphthoate + all-trans-Heptaprenyl diphosphate + NAD+  (cytosol)
   MetaNetX MNXR79883

12. 1,4-dihydroxy-2-naphthoate octaprenyltransferase
   1,4-Dihydroxy-2-naphthoate + all-trans-Octaprenyl diphosphate -> 2-Demethylmenaquinone 8 + CO2 + H+ + Diphosphate  (cytosol)
   Genes: 1157407.3.1995.peg or 1157407.3.3107.peg

13. S-adenosylmethione:2-demthylmenaquinone methyltransferase (menaquinone 8)
   2-Demethylmenaquinone 8 + S-Adenosyl-L-methionine <-> S-Adenosyl-L-homocysteine + H+ + Menaquinone 8  (cytosol)
   MetaNetX MNXR68360

14. 1,4-dihydroxy-2-naphthoate octaprenyltransferase, EC 2.5.1.74
   1,4-Dihydroxy-2-naphthoate + H+ + all-trans-Octaprenyl diphosphate -> 2-Demethylmenaquinol 8 + CO2 + Diphosphate  (cytosol)
   MetaNetX MNXR55224

15. S-adenosylmethione:2-demthylmenaquinole methyltransferase (menaquinone 8), EC 2.1.1.163
   2-Demethylmenaquinol 8 + S-Adenosyl-L-methionine -> S-Adenosyl-L-homocysteine + H+ + Menaquinol 8  (cytosol)
   MetaNetX MNXR710

16. 2 succinyl 6 hydroxy 2 4 cyclohexadiene 1 carboxylate synthase, EC 4.2.99.20, 2.2.1.9
   2-Oxoglutarate + H+ + Isochorismate <-> 2-Succinyl-6-hydroxy-2,4-cyclohexadiene-1-carboxylate + CO2 + Pyruvate  (cytosol)
   MetaNetX MNXR27537

17. O-succinylbenzoate-CoA synthase, EC 4.2.1.-
   2-Succinyl-6-hydroxy-2,4-cyclohexadiene-1-carboxylate -> H2O + o-Succinylbenzoate  (cytosol)
   Genes: 1157407.3.431.peg or 1157407.3.857.peg
   MetaNetX MNXR4945

18. o-succinylbenzoate-CoA ligase, EC 6.2.1.26
   ATP + CoA + o-Succinylbenzoate -> AMP + Diphosphate + O-Succinylbenzoyl-CoA  (cytosol)
   Genes: 1157407.3.427.peg
   MetaNetX MNXR4944

19. 1,4-dihydroxy-2-naphthoyl-CoA synthase
   H+ + O-Succinylbenzoyl-CoA -> 1,4-Dihydroxy-2-naphthoyl-CoA + H2O  (cytosol)
   Genes: SQK_RS06365

20. 1,4-dihydroxy-2-naphthoyl-CoA hydrolase
   1,4-Dihydroxy-2-naphthoyl-CoA + H2O -> CoA + 1,4-Dihydroxy-2-naphthoate + H+  (cytosol)
   Genes: 1157407.3.425.peg

21. naphthoate synthase, EC 4.1.3.36
   O-Succinylbenzoyl-CoA -> CoA + 1,4-Dihydroxy-2-naphthoate  (cytosol)
   Genes: 1157407.3.426.peg
   MetaNetX MNXR3857

22. isochorismate synthase, EC 5.4.99.6
   chorismate <-> Isochorismate  (cytosol)
   Genes: 1157407.3.428.peg
   MetaNetX MNXR3070

23. 2-succinyl-5-enolpyruvyl-6-hydroxy-3-cyclohexene-1-carboxylic-acid synthase, EC 2.2.1.9
   2-Oxoglutarate + H+ + Isochorismate -> 2-Succinyl-5-enolpyruvyl-6-hydroxy-3-cyclohexene-1-carboxylate + CO2  (cytosol)
   Genes: 1157407.3.429.peg
   MetaNetX MNXR57284

24. 2-succinyl-6-hydroxy-2,4-cyclohexadiene-1-carboxylate synthase, EC 4.2.99.20
   2-Succinyl-5-enolpyruvyl-6-hydroxy-3-cyclohexene-1-carboxylate -> 2-Succinyl-6-hydroxy-2,4-cyclohexadiene-1-carboxylate + Pyruvate  (cytosol)
   Genes: 1157407.3.430.peg
   MetaNetX MNXR57288

Genes: 1157407.3.1995.peg, 1157407.3.3107.peg, SQK_RS06365, 1157407.3.428.peg, 1157407.3.425.peg, 1157407.3.426.peg, 1157407.3.429.peg, 1157407.3.430.peg, 1157407.3.427.peg, 1157407.3.431.peg, 1157407.3.857.peg